# Cardiolipin Biosynthesis CL(13:0/14:0/i-14:0/15:0) (SMP0225724)

Organism: Homo sapiens
Category: Metabolite Pathway / Metabolic

## Summary
Cardiolipin (CL) is an important component of the inner mitochondrial membrane where it constitutes about 20% of the total lipid composition. It is essential for the optimal function of numerous enzymes that are involved in mitochondrial energy metabolism (Wikipedia). Cardiolipin biosynthesis occurs mainly in the mitochondria, but there also exists an alternative synthesis route for CDP-diacylglycerol that takes place in the endoplasmic reticulum. This second route may supplement this pathway. All membrane-localized enzymes are coloured dark green in the image. First, dihydroxyacetone phosphate (or glycerone phosphate) from glycolysis is used by the cytosolic enzyme glycerol-3-phosphate dehydrogenase [NAD(+)] to synthesize sn-glycerol 3-phosphate. Second, the mitochondrial outer membrane enzyme glycerol-3-phosphate acyltransferase esterifies an acyl-group to the sn-1 position of sn-glycerol 3-phosphate to form 1-acyl-sn-glycerol 3-phosphate (lysophosphatidic acid or LPA). Third, the enzyme 1-acyl-sn-glycerol-3-phosphate acyltransferase converts LPA into phosphatidic acid (PA or 1,2-diacyl-sn-glycerol 3-phosphate) by esterifying an acyl-group to the sn-2 position of the glycerol backbone. PA is then transferred to the inner mitochondrial membrane to continue cardiolipin synthesis. Fourth, magnesium-dependent phosphatidate cytidylyltransferase catalyzes the conversion of PA into CDP-diacylglycerol. Fifth, CDP-diacylglycerol--glycerol-3-phosphate 3-phosphatidyltransferase synthesizes phosphatidylglycerophosphate (PGP). Sixth, phosphatidylglycerophosphatase and protein-tyrosine phosphatase dephosphorylates PGP to form phosphatidylglycerol (PG). Last, cardiolipin synthase catalyzes the synthesis of cardiolipin by transferring a phosphatidyl group from a second CDP-diacylglycerol to PG. It requires a divalent metal cation cofactor.

## Reactions among these elements
1. Dihydroxyacetone phosphate + NADH => Glycerol 3-phosphate + NAD; catalyst: Glycerol-3-phosphate dehydrogenase [NAD(+)], cytoplasmic (GPD1)

## Proteins
Glycerol-3-phosphate dehydrogenase [NAD(+)], cytoplasmic (GPD1, P21695); 1-Acyl-sn-glycerol-3-phosphate acyltransferase epsilon (AGPAT5, Q9NUQ2); Phosphatidate cytidylyltransferase 2 (CDS2, O95674); CDP-diacylglycerol--glycerol-3-phosphate 3-phosphatidyltransferase, mitochondrial (PGS1, Q32NB8); Phosphatidylglycerophosphatase and protein-tyrosine phosphatase 1 (PTPMT1, Q8WUK0); Cardiolipin synthase (CRLS1, Q9UJA2); Glycerol-3-phosphate acyltransferase

## Genes in the diagram
GPAM

## Metabolites
Coenzyme A; Cytidine monophosphate; Cytidine triphosphate; Dihydroxyacetone phosphate; Glycerol 3-phosphate; Hydrogen Ion; NAD; NADH; PG(16:0/16:0); Phosphate; Pyrophosphate; Tetradecanoyl-CoA ; Tridecanoyl-CoA; Water

## References
PMID 16678169, PMID 21173190, PMID 22409430, PMID 16460752, PMID 24549054, PMID 7772607, PMID 14702039, PMID 17974005